One subsystem of KBase model GCF_000190435.1, a genome-scale metabolic model of Sphaerochaeta globosa str. Buddy: 9 reactions and 13 genes.
The model file names no subsystems; reactions are grouped by the subsystem or pathway that their identifiers have in BiGG, VMH, KEGG or MetaCyc, so a group may be only a fragment of its pathway.

- NADPH + H+ + L-Sorbose 1P <-> NADP + Sorbitol 6-phosphate in the cytosol. rxn02313 (EC 1.1.1.-), encoded by SPIBUDDY_RS11285.
- D-fructose-1-phosphate <-> Glycerone-phosphate + D-Glyceraldehyde in the cytosol. D-Fructose 1-phosphate D-glyceraldehyde-3-phosphate-lyase (EC 4.1.2.13), encoded by SPIBUDDY_RS02910 and SPIBUDDY_RS09610.
- NAD + Sorbitol <-> NADH + H+ + D-Fructose in the cytosol. D-Glucitol:NAD+ 2-oxidoreductase (EC 1.1.1.124, 1.1.1.138, 1.1.1.14), encoded by SPIBUDDY_RS01755.
- NAD + D-Mannitol <-> NADH + H+ + D-Fructose in the cytosol. D-Mannitol:NAD+ 2-oxidoreductase (EC 1.1.1.11, 1.1.1.124, 1.1.1.138), encoded by SPIBUDDY_RS02090.
- L-Fucose <-> L-Fuculose in the cytosol. L-fucose aldose-ketose-isomerase (EC 5.3.1.25, 5.3.1.3), encoded by SPIBUDDY_RS11370.
- L-Rhamnose <-> L-Rhamnulose in the cytosol. L-Rhamnose ketol-isomerase (EC 5.3.1.14), encoded by SPIBUDDY_RS11355.
- ATP + L-Rhamnulose <-> ADP + H+ + L-Rhamnulose 1-phosphate in the cytosol. ATP:L-rhamnulose 1-phosphotransferase (EC 2.7.1.5), encoded by SPIBUDDY_RS11280.
- D-mannose-6-phosphate <-> D-Mannose1-phosphate in the cytosol. D-Mannose 6-phosphate 1,6-phosphomutase (EC 5.4.2.8), encoded by SPIBUDDY_RS10535 and SPIBUDDY_RS05240 and SPIBUDDY_RS10130 and SPIBUDDY_RS09795.
- GDP + D-Mannose1-phosphate <-> Phosphate + GDP-mannose in the cytosol. GDP:D-mannose-1-phosphate guanylyltransferase (EC 2.7.7.22), encoded by SPIBUDDY_RS02300.

Subsystem: Fructose and mannose metabolism